EMBL GEMs Corynebacterium mastitidis DSM 44356: Transport, Inner Membrane
Organism: Corynebacterium mastitidis DSM 44356
91 reactions and 35 genes.
The model file names no subsystems; reactions are grouped by the subsystem or pathway that their identifiers have in BiGG, VMH, KEGG or MetaCyc, so a group may be only a fragment of its pathway.

- 1,2-Diacyl-sn-glycerol (didodecanoyl, n-C12:0) [periplasm] → 1,2-Diacyl-sn-glycerol (didodecanoyl, n-C12:0) [cytosol]. 1,2 diacylglycerol transport via flipping (periplasm to cytoplasm, n-C12:0), no gene assigned.
- 1,2-Diacyl-sn-glycerol (dihexadecanoyl, n-C16:0) [periplasm] → 1,2-Diacyl-sn-glycerol (dihexadecanoyl, n-C16:0) [cytosol]. 1,2 diacylglycerol transport via flipping (periplasm to cytoplasm, n-C16:0), no gene assigned.
- 1,2-Diacyl-sn-glycerol (dihexadec-9-enoyl, n-C16:1) [periplasm] → 1,2-Diacyl-sn-glycerol (dihexadec-9-enoyl, n-C16:1) [cytosol]. 1,2 diacylglycerol transport via flipping (periplasm to cytoplasm, n-C16:1), no gene assigned.
- 1,2-Diacyl-sn-glycerol (dioctadecanoyl, n-C18:0) [periplasm] → 1,2-Diacyl-sn-glycerol (dioctadecanoyl, n-C18:0) [cytosol]. 1,2 diacylglycerol transport via flipping (periplasm to cytoplasm, n-C18:0), no gene assigned.
- 1,2-Diacyl-sn-glycerol (dioctadec-11-enoyl, n-C18:1) [periplasm] → 1,2-Diacyl-sn-glycerol (dioctadec-11-enoyl, n-C18:1) [cytosol]. 1,2 diacylglycerol transport via flipping (periplasm to cytoplasm, n-C18:1), no gene assigned.
- 2-Acyl-sn-glycero-3-phosphoethanolamine (n-C12:0) [periplasm] → 2-Acyl-sn-glycero-3-phosphoethanolamine (n-C12:0) [cytosol]. 2-Acyl-sn-glycero-3-phosphoethanolamine (n-C12:0) transporter via facilitated diffusion (periplasm), no gene assigned.
- 2-Acyl-sn-glycero-3-phosphoethanolamine (n-C14:0) [periplasm] → 2-Acyl-sn-glycero-3-phosphoethanolamine (n-C14:0) [cytosol]. 2-Acyl-sn-glycero-3-phosphoethanolamine (n-C14:0) transporter via facilitated diffusion (periplasm), no gene assigned.
- 2-Acyl-sn-glycero-3-phosphoethanolamine (n-C14:1) [periplasm] → 2-Acyl-sn-glycero-3-phosphoethanolamine (n-C14:1) [cytosol]. 2-Acyl-sn-glycero-3-phosphoethanolamine (n-C14:1) transporter via facilitated diffusion (periplasm), no gene assigned.
- 2-Acyl-sn-glycero-3-phosphoethanolamine (n-C16:0) [periplasm] → 2-Acyl-sn-glycero-3-phosphoethanolamine (n-C16:0) [cytosol]. 2-Acyl-sn-glycero-3-phosphoethanolamine (n-C16:0) transporter via facilitated diffusion (periplasm), no gene assigned.
- 2-Acyl-sn-glycero-3-phosphoethanolamine (n-C16:1) [periplasm] → 2-Acyl-sn-glycero-3-phosphoethanolamine (n-C16:1) [cytosol]. 2-Acyl-sn-glycero-3-phosphoethanolamine (n-C16:1) transporter via facilitated diffusion (periplasm), no gene assigned.
- 2-Acyl-sn-glycero-3-phosphoethanolamine (n-C18:0) [periplasm] → 2-Acyl-sn-glycero-3-phosphoethanolamine (n-C18:0) [cytosol]. 2-Acyl-sn-glycero-3-phosphoethanolamine (n-C18:0) transporter via facilitated diffusion (periplasm), no gene assigned.
- 2-Acyl-sn-glycero-3-phosphoethanolamine (n-C18:1) [periplasm] → 2-Acyl-sn-glycero-3-phosphoethanolamine (n-C18:1) [cytosol]. 2-Acyl-sn-glycero-3-phosphoethanolamine (n-C18:1) transporter via facilitated diffusion (periplasm), no gene assigned.
- H+ [periplasm] + 3-Oxoadipate [periplasm] ⇌ H+ [cytosol] + 3-Oxoadipate [cytosol]. 3OXOADPt LPAREN pp RPAREN, encoded by B140_RS0108190.
- H+ [periplasm] + 4-Hydroxyphenylacetate [periplasm] → H+ [cytosol] + 4-Hydroxyphenylacetate [cytosol]. 4 hydroxyphenylacetate transport in via proton symport periplasm, encoded by WP_083912196.1.
- 4-Aminobutanoate [periplasm] + H+ [periplasm] → 4-Aminobutanoate [cytosol] + H+ [cytosol]. 4-aminobutyrate transport in via proton symport (periplasm), encoded by B140_RS0107465.
- 2-Oxoglutarate [periplasm] + H+ [periplasm] ⇌ 2-Oxoglutarate [cytosol] + H+ [cytosol]. 2-oxoglutarate reversible transport via symport (periplasm), encoded by B140_RS0108190.
- L-Alanine [periplasm] + H+ [periplasm] → L-Alanine [cytosol] + H+ [cytosol]. L-alanine transport in via proton symport (periplasm), encoded by WP_051069257.1.
- L-Asparagine [periplasm] + H+ [periplasm] ⇌ L-Asparagine [cytosol] + H+ [cytosol]. L-asparagine reversible transport via proton symport (periplasm), encoded by B140_RS11735.
- L-Aspartate [periplasm] + 2 H+ [periplasm] → L-Aspartate [cytosol] + 2 H+ [cytosol]. Aspartate transport via proton symport (2 H) (periplasm), encoded by B140_RS0104685.
- L-Aspartate [periplasm] + 3 H+ [periplasm] → L-Aspartate [cytosol] + 3 H+ [cytosol]. L-asparate transport via proton symport (3 H) (periplasm), encoded by B140_RS0108350.
- Beta-Alanine [periplasm] + H+ [periplasm] → Beta-Alanine [cytosol] + H+ [cytosol]. Beta-alanine transport in via proton symport (periplasm), encoded by WP_051069257.1.
- Choline [periplasm] + H+ [periplasm] → Choline [cytosol] + H+ [cytosol]. Choline transport via proton symport (periplasm), encoded by WP_083912274.1 or WP_083912275.1.
- D-Alanine [periplasm] + H+ [periplasm] → D-Alanine [cytosol] + H+ [cytosol]. D-alanine transport in via proton symport (periplasm), encoded by WP_051069257.1.
- H+ [periplasm] + D-Lactate [periplasm] ⇌ H+ [cytosol] + D-Lactate [cytosol]. D-lactate transport via proton symport (periplasm), encoded by WP_083912277.1.
- H+ [periplasm] + D-Serine [periplasm] → H+ [cytosol] + D-Serine [cytosol]. D-serine transport in via proton symport (periplasm), encoded by WP_051069257.1.
- Formaldehyde [periplasm] ⇌ Formaldehyde [cytosol]. Formaldehyde transport via diffusion (periplasm), spontaneous (no gene).
- GTP [cytosol] + H2O [cytosol] + Fe2+ [periplasm] → Fe2+ [cytosol] + GDP [cytosol] + H+ [cytosol] + Phosphate [cytosol]. Iron (II) transport via ABC system (GTP) (periplasm), encoded by era.
- GTP [cytosol] + H2O [cytosol] + Fe3+ [periplasm] → Fe3+ [cytosol] + GDP [cytosol] + H+ [cytosol] + Phosphate [cytosol]. Iron (III) transport via ABC system (GTP) (periplasm), encoded by era.
- ATP [cytosol] + Enterochelin [cytosol] + H2O [cytosol] → ADP [cytosol] + H+ [cytosol] + Phosphate [cytosol] + Enterochelin [periplasm]. Enterochelin transport2 via ABC system periplasm, no gene assigned.
- Fumarate [periplasm] + 2 H+ [periplasm] → Fumarate [cytosol] + 2 H+ [cytosol]. Fumarate transport via proton symport (2 H) (periplasm), encoded by B140_RS0104685.
- Succinate [cytosol] + Fumarate [periplasm] ⇌ Fumarate [cytosol] + Succinate [periplasm]. Succinate:fumarate antiporter (periplasm), encoded by B140_RS0108350.
- 2 H+ [periplasm] + Succinate [periplasm] → 2 H+ [cytosol] + Succinate [cytosol]. Succinate transport via proton symport (2 H) (periplasm), encoded by B140_RS0104685.
- 3 H+ [periplasm] + Succinate [periplasm] → 3 H+ [cytosol] + Succinate [cytosol]. Succintate transport via proton symport (3 H) (periplasm), encoded by B140_RS0108350.
- Fumarate [periplasm] + 3 H+ [periplasm] → Fumarate [cytosol] + 3 H+ [cytosol]. Fumarate transport via proton symport (3 H) (periplasm), encoded by B140_RS0108350.
- ATP [cytosol] + H2O [cytosol] + L-Glutamine [periplasm] → ADP [cytosol] + L-Glutamine [cytosol] + H+ [cytosol] + Phosphate [cytosol]. L-glutamine transport via ABC system (periplasm) (EC 3.6.3.21), encoded by B140_RS0106765 and B140_RS0106770.
- Glycolate [periplasm] + H+ [periplasm] ⇌ Glycolate [cytosol] + H+ [cytosol]. Glycolate transport via proton symport, reversible (periplasm), encoded by WP_083912277.1.
- Glycerol [cytosol] ⇌ Glycerol [periplasm]. Glycerol transport via channel (periplasm), spontaneous (no gene).
- Glycine [periplasm] + H+ [periplasm] → Glycine [cytosol] + H+ [cytosol]. Glycine transport in via proton symport (periplasm), encoded by WP_051069257.1.
- ATP [cytosol] + H2O [cytosol] + Reduced glutathione [periplasm] → ADP [cytosol] + Reduced glutathione [cytosol] + H+ [cytosol] + Phosphate [cytosol]. Reduced glutathione via ABC system (periplasm), encoded by (B140_RS0101810 and B140_RS0101815 and B140_RS0102250 and WP_026165881.1) or (B140_RS0101810 and B140_RS0101815 and B140_RS14560 and B140_RS0107565) or (B140_RS0101810 and B140_RS0102260 and B140_RS14560 and B140_RS0107565).
- H2O [periplasm] ⇌ H2O [cytosol]. H2O transport via diffusion (periplasm), spontaneous (no gene).
- H2 [periplasm] ⇌ H2 [cytosol]. Hydrogen transport diffusion (periplasm), spontaneous (no gene).
- H+ [periplasm] + Hexanoate (n-C6:0) [periplasm] ⇌ H+ [cytosol] + Hexanoate (n-C6:0) [cytosol]. Hexanoate transport via proton symport, reversible (periplasm), no gene assigned.
- ATP [cytosol] + H2O [cytosol] + L-Histidine [periplasm] → ADP [cytosol] + H+ [cytosol] + L-Histidine [cytosol] + Phosphate [cytosol]. L-histidine transport via ABC system (periplasm) (EC 3.6.3.21), encoded by B140_RS0106765 and B140_RS0106770.
- H+ [periplasm] + L-Histidine [periplasm] ⇌ H+ [cytosol] + L-Histidine [cytosol]. L-histidine reversible transport via proton symport (periplasm), no gene assigned.
- H+ [periplasm] + L-Isoleucine [periplasm] ⇌ H+ [cytosol] + L-Isoleucine [cytosol]. L-isoleucine reversible transport via proton symport (periplasm), encoded by WP_018117637.1.
- Myo-Inositol [periplasm] + Sodium [periplasm] → Myo-Inositol [cytosol] + Sodium [cytosol]. Na+/myo-inositol symporter (periplasm), encoded by B140_RS0106575.
- H+ [periplasm] + L-Leucine [periplasm] ⇌ H+ [cytosol] + L-Leucine [cytosol]. L-leucine reversible transport via proton symport (periplasm), encoded by WP_018117637.1.
- H+ [periplasm] + L-Lactate [periplasm] ⇌ H+ [cytosol] + L-Lactate [cytosol]. L-lactate reversible transport via proton symport (periplasm), encoded by WP_083912277.1.
- 2 H+ [periplasm] + L-Malate [periplasm] → 2 H+ [cytosol] + L-Malate [cytosol]. Malate transport via proton symport (2 H) (periplasm), encoded by B140_RS0104685.
- 3 H+ [periplasm] + L-Malate [periplasm] → 3 H+ [cytosol] + L-Malate [cytosol]. Malate transport via proton symport (3 H) (periplasm), encoded by B140_RS0108350.
- H+ [periplasm] + Mn2+ [periplasm] → H+ [cytosol] + Mn2+ [cytosol]. Manganese (Mn+2) transport in via proton symport (periplasm), encoded by B140_RS0108950.
- ATP [cytosol] + H2O [cytosol] + 1,2-didodecanoyl-sn-glycerol 3-phosphate [cytosol] → ADP [cytosol] + H+ [cytosol] + Phosphate [cytosol] + 1,2-didodecanoyl-sn-glycerol 3-phosphate [periplasm]. Phosphatidate transport via ABC system (n-C12:0, periplasm), encoded by B140_RS0101780 or B140_RS0106130.
- ATP [cytosol] + H2O [cytosol] + 1,2-dihexadecanoyl-sn-glycerol 3-phosphate [cytosol] → ADP [cytosol] + H+ [cytosol] + Phosphate [cytosol] + 1,2-dihexadecanoyl-sn-glycerol 3-phosphate [periplasm]. Phosphatidate transport via ABC system (n-C16:0, periplasm), encoded by B140_RS0101780 or B140_RS0106130.
- ATP [cytosol] + H2O [cytosol] + 1,2-dihexadec-9-enoyl-sn-glycerol 3-phosphate [cytosol] → ADP [cytosol] + H+ [cytosol] + Phosphate [cytosol] + 1,2-dihexadec-9-enoyl-sn-glycerol 3-phosphate [periplasm]. Phosphatidate transport via ABC system (n-C16:1, periplasm), encoded by B140_RS0101780 or B140_RS0106130.
- ATP [cytosol] + H2O [cytosol] + 1,2-dioctadecanoyl-sn-glycerol 3-phosphate [cytosol] → ADP [cytosol] + H+ [cytosol] + Phosphate [cytosol] + 1,2-dioctadecanoyl-sn-glycerol 3-phosphate [periplasm]. Phosphatidate transport via ABC system (n-C18:0, periplasm), encoded by B140_RS0101780 or B140_RS0106130.
- ATP [cytosol] + H2O [cytosol] + 1,2-dioctadec-11-enoyl-sn-glycerol 3-phosphate [cytosol] → ADP [cytosol] + H+ [cytosol] + Phosphate [cytosol] + 1,2-dioctadec-11-enoyl-sn-glycerol 3-phosphate [periplasm]. Phosphatidate transport via ABC system (n-C18:1, periplasm), encoded by B140_RS0101780 or B140_RS0106130.
- ATP [cytosol] + H2O [cytosol] + Phosphatidylethanolamine (didodecanoyl, n-C12:0) [cytosol] → ADP [cytosol] + H+ [cytosol] + Phosphate [cytosol] + Phosphatidylethanolamine (didodecanoyl, n-C12:0) [periplasm]. Phosphatidylethanolamine transport via ABC system (n-C12:0, periplasm), encoded by B140_RS0101780 or B140_RS0106130.
- ATP [cytosol] + H2O [cytosol] + Phosphatidylethanolamine (ditetradecanoyl, n-C14:0) [cytosol] → ADP [cytosol] + H+ [cytosol] + Phosphate [cytosol] + Phosphatidylethanolamine (ditetradecanoyl, n-C14:0) [periplasm]. Phosphatidylethanolamine transport via ABC system (n-C14:0, periplasm), encoded by B140_RS0101780 or B140_RS0106130.
- ATP [cytosol] + H2O [cytosol] + Phosphatidylethanolamine (ditetradec-7-enoyl, n-C14:1) [cytosol] → ADP [cytosol] + H+ [cytosol] + Phosphate [cytosol] + Phosphatidylethanolamine (ditetradec-7-enoyl, n-C14:1) [periplasm]. Phosphatidylethanolamine transport via ABC system (n-C14:1, periplasm), encoded by B140_RS0101780 or B140_RS0106130.
- ATP [cytosol] + H2O [cytosol] + Phosphatidylethanolamine (dihexadecanoyl, n-C16:0) [cytosol] → ADP [cytosol] + H+ [cytosol] + Phosphate [cytosol] + Phosphatidylethanolamine (dihexadecanoyl, n-C16:0) [periplasm]. Phosphatidylethanolamine transport via ABC system (n-C16:0, periplasm), encoded by B140_RS0101780 or B140_RS0106130.
- ATP [cytosol] + H2O [cytosol] + Phosphatidylethanolamine (dihexadec-9enoyl, n-C16:1) [cytosol] → ADP [cytosol] + H+ [cytosol] + Phosphate [cytosol] + Phosphatidylethanolamine (dihexadec-9enoyl, n-C16:1) [periplasm]. Phosphatidylethanolamine transport via ABC system (n-C16:1, periplasm), encoded by B140_RS0101780 or B140_RS0106130.
- ATP [cytosol] + H2O [cytosol] + Phosphatidylethanolamine (dioctadecanoyl, n-C18:0) [cytosol] → ADP [cytosol] + H+ [cytosol] + Phosphate [cytosol] + Phosphatidylethanolamine (dioctadecanoyl, n-C18:0) [periplasm]. Phosphatidylethanolamine transport via ABC system (n-C18:0, periplasm), encoded by B140_RS0101780 or B140_RS0106130.
- ATP [cytosol] + H2O [cytosol] + Phosphatidylethanolamine (dioctadec-11-enoyl, n-C18:1) [cytosol] → ADP [cytosol] + H+ [cytosol] + Phosphate [cytosol] + Phosphatidylethanolamine (dioctadec-11-enoyl, n-C18:1) [periplasm]. Phosphatidylethanolamine transport via ABC system (n-C18:1, periplasm), encoded by B140_RS0101780 or B140_RS0106130.
- ATP [cytosol] + H2O [cytosol] + Phosphatidylglycerol (didodecanoyl, n-C12:0) [cytosol] → ADP [cytosol] + H+ [cytosol] + Phosphate [cytosol] + Phosphatidylglycerol (didodecanoyl, n-C12:0) [periplasm]. Phosphatidylglycerol transport via ABC system (n-C12:0, periplasm), encoded by B140_RS0101780 or B140_RS0106130.
- ATP [cytosol] + H2O [cytosol] + Phosphatidylglycerol (dihexadecanoyl, n-C16:0) [cytosol] → ADP [cytosol] + H+ [cytosol] + Phosphate [cytosol] + Phosphatidylglycerol (dihexadecanoyl, n-C16:0) [periplasm]. Phosphatidylglycerol transport via ABC system (n-C16:0, periplasm), encoded by B140_RS0101780 or B140_RS0106130.
- ATP [cytosol] + H2O [cytosol] + Phosphatidylglycerol (dihexadec-9-enoyl, n-C16:1) [cytosol] → ADP [cytosol] + H+ [cytosol] + Phosphate [cytosol] + Phosphatidylglycerol (dihexadec-9-enoyl, n-C16:1) [periplasm]. Phosphatidylglycerol transport via ABC system (n-C16:1, periplasm), encoded by B140_RS0101780 or B140_RS0106130.
- ATP [cytosol] + H2O [cytosol] + Phosphatidylglycerol (dioctadecanoyl, n-C18:0) [cytosol] → ADP [cytosol] + H+ [cytosol] + Phosphate [cytosol] + Phosphatidylglycerol (dioctadecanoyl, n-C18:0) [periplasm]. Phosphatidylglycerol transport via ABC system (n-C18:0, periplasm), encoded by B140_RS0101780 or B140_RS0106130.
- ATP [cytosol] + H2O [cytosol] + Phosphatidylglycerol (dioctadec-11-enoyl, n-C18:1) [cytosol] → ADP [cytosol] + H+ [cytosol] + Phosphate [cytosol] + Phosphatidylglycerol (dioctadec-11-enoyl, n-C18:1) [periplasm]. Phosphatidylglycerol transport via ABC system (n-C18:1, periplasm), encoded by B140_RS0101780 or B140_RS0106130.
- ATP [cytosol] + H2O [cytosol] + Phosphatidylglycerophosphate (dihexadecanoyl, n-C16:0) [cytosol] → ADP [cytosol] + H+ [cytosol] + Phosphate [cytosol] + Phosphatidylglycerophosphate (dihexadecanoyl, n-C16:0) [periplasm]. Phosphatidylglycerophosphate transport via ABC system (n-C16:0, periplasm), encoded by B140_RS0101780 or B140_RS0106130.
- ATP [cytosol] + H2O [cytosol] + Phosphatidylglycerophosphate (dioctadecanoyl, n-C18:0) [cytosol] → ADP [cytosol] + H+ [cytosol] + Phosphate [cytosol] + Phosphatidylglycerophosphate (dioctadecanoyl, n-C18:0) [periplasm]. Phosphatidylglycerophosphate transport via ABC system (n-C18:0, periplasm), encoded by B140_RS0101780 or B140_RS0106130.
- ATP [cytosol] + H2O [cytosol] + Protoheme [cytosol] → ADP [cytosol] + H+ [cytosol] + Phosphate [cytosol] + Protoheme [periplasm]. Protoheme transport via ABC system (periplasm) (EC 3.6.3.41), no gene assigned.
- H+ [periplasm] + L-Proline [periplasm] ⇌ H+ [cytosol] + L-Proline [cytosol]. L-proline reversible transport via proton symport (periplasm), encoded by WP_018117739.1.
- Sodium [periplasm] + L-Proline [periplasm] → Sodium [cytosol] + L-Proline [cytosol]. Na+/Proline-L symporter (periplasm), encoded by putP.
- H+ [periplasm] + L-Serine [periplasm] ⇌ H+ [cytosol] + L-Serine [cytosol]. L-serine reversible transport via proton symport (periplasm), encoded by B140_RS0108515.
- L-Threonine [cytosol] + H+ [periplasm] → H+ [cytosol] + L-Threonine [periplasm]. L-threonine efflux transport via proton antiport (periplasm), encoded by B140_RS0101910.
- Phosphoenolpyruvate [cytosol] + Trehalose [periplasm] → Pyruvate [cytosol] + Alpha,alpha'-Trehalose 6-phosphate [cytosol]. Trehalose transport via PEP:Pyr PTS (periplasm) (EC 2.7.1.69), encoded by B140_RS0105790.
- H+ [periplasm] + Uracil [periplasm] → H+ [cytosol] + Uracil [cytosol]. Uracil transport in via proton symport (periplasm), encoded by B140_RS0100230.
- H+ [periplasm] + L-Valine [periplasm] ⇌ H+ [cytosol] + L-Valine [cytosol]. L-valine reversible transport via proton symport (periplasm), encoded by WP_018117637.1.
- ATP [cytosol] + H2O [cytosol] + L-Arabinose [periplasm] → ADP [cytosol] + L-Arabinose [cytosol] + H+ [cytosol] + Phosphate [cytosol]. L-arabinose transport via ABC system (periplasm) (EC 3.6.3.17), no gene assigned.
- L-Arabinose [cytosol] + H+ [periplasm] → H+ [cytosol] + L-Arabinose [periplasm]. L-arabinose transport via proton antiport (periplasm), encoded by WP_083912242.1.
- ATP [cytosol] + H2O [cytosol] + L-Arginine [periplasm] → ADP [cytosol] + L-Arginine [cytosol] + H+ [cytosol] + Phosphate [cytosol]. L-arginine transport via ABC system (periplasm) (EC 3.6.3.21), encoded by B140_RS0106765 and B140_RS0106770.
- Ornithine [cytosol] + L-Arginine [periplasm] ⇌ L-Arginine [cytosol] + Ornithine [periplasm]. Arginine/ornithine antiporter (periplasm), encoded by WP_018119036.1.
- L-Arginine [cytosol] + H+ [periplasm] → H+ [cytosol] + L-Arginine [periplasm]. L-arginine transport out via proton antiport (cytoplasm to periplasm), encoded by B140_RS0106970.
- ATP [cytosol] + H2O [cytosol] + D Arabinose [periplasm] → ADP [cytosol] + H+ [cytosol] + Phosphate [cytosol] + D Arabinose [cytosol]. D-arabinose transport via ABC system (periplasm), no gene assigned.
- H+ [periplasm] + D Arabinose [cytosol] → H+ [cytosol] + D Arabinose [periplasm]. D-arabinose transport via proton antiport (periplasm), encoded by WP_083912242.1.
- Lactose [cytosol] + H+ [periplasm] → H+ [cytosol] + Lactose [periplasm]. Lactose transport via proton aniport (periplasm), encoded by WP_083912242.1.
- H+ [periplasm] + Lactose [periplasm] ⇌ H+ [cytosol] + Lactose [cytosol]. Lactose transport via proton symport (periplasm), no gene assigned.
- ATP [cytosol] + H2O [cytosol] + L-Lysine [periplasm] → ADP [cytosol] + H+ [cytosol] + L-Lysine [cytosol] + Phosphate [cytosol]. L-lysine transport via ABC system (periplasm) (EC 3.6.3.21), encoded by B140_RS0106765 and B140_RS0106770.
- L-Lysine [cytosol] + H+ [periplasm] → H+ [cytosol] + L-Lysine [periplasm]. L-lysine transport out via proton antiport (cytoplasm to periplasm), encoded by B140_RS0106970 or WP_083912227.1.
- H+ [periplasm] + Melibiose [periplasm] → H+ [cytosol] + Melibiose [cytosol]. Melibiose transport in via symport (periplasm), no gene assigned.
- Melibiose [cytosol] + H+ [periplasm] → H+ [cytosol] + Melibiose [periplasm]. Melibiose transport in via antiport (periplasm), encoded by WP_083912242.1.

Genes: B140_RS0108190, WP_083912196.1, B140_RS0107465, WP_051069257.1, WP_083912242.1, B140_RS0106765, B140_RS0106770, WP_018119036.1, B140_RS0106970, B140_RS11735, B140_RS0104685, B140_RS0108350, WP_083912274.1, WP_083912275.1, WP_083912277.1, era, B140_RS0101810, B140_RS0101815, B140_RS0102250, WP_026165881.1, B140_RS14560, B140_RS0107565, B140_RS0102260, WP_018117637.1, B140_RS0106575, WP_083912227.1, B140_RS0108950, B140_RS0101780, B140_RS0106130, WP_018117739.1, putP, B140_RS0108515, B140_RS0101910, B140_RS0105790, B140_RS0100230